Cardiolipin Biosynthesis CL(20:5(5Z,8Z,11Z,14Z,17Z)/20:2(11Z,14Z)/14:0/14:0) (SMP0247172)

Organism: Homo sapiens
Category: Metabolite Pathway / Metabolic

Description:
Cardiolipin (CL) is an important component of the inner mitochondrial membrane where it constitutes about 20% of the total lipid composition. It is essential for the optimal function of numerous enzymes that are involved in mitochondrial energy metabolism (Wikipedia). Cardiolipin biosynthesis occurs mainly in the mitochondria, but there also exists an alternative synthesis route for CDP-diacylglycerol that takes place in the endoplasmic reticulum. This second route may supplement this pathway. All membrane-localized enzymes are coloured dark green in the image. First, dihydroxyacetone phosphate (or glycerone phosphate) from glycolysis is used by the cytosolic enzyme glycerol-3-phosphate dehydrogenase [NAD(+)] to synthesize sn-glycerol 3-phosphate. Second, the mitochondrial outer membrane enzyme glycerol-3-phosphate acyltransferase esterifies an acyl-group to the sn-1 position of sn-glycerol 3-phosphate to form 1-acyl-sn-glycerol 3-phosphate (lysophosphatidic acid or LPA). Third, the enzyme 1-acyl-sn-glycerol-3-phosphate acyltransferase converts LPA into phosphatidic acid (PA or 1,2-diacyl-sn-glycerol 3-phosphate) by esterifying an acyl-group to the sn-2 position of the glycerol backbone. PA is then transferred to the inner mitochondrial membrane to continue cardiolipin synthesis. Fourth, magnesium-dependent phosphatidate cytidylyltransferase catalyzes the conversion of PA into CDP-diacylglycerol. Fifth, CDP-diacylglycerol--glycerol-3-phosphate 3-phosphatidyltransferase synthesizes phosphatidylglycerophosphate (PGP). Sixth, phosphatidylglycerophosphatase and protein-tyrosine phosphatase dephosphorylates PGP to form phosphatidylglycerol (PG). Last, cardiolipin synthase catalyzes the synthesis of cardiolipin by transferring a phosphatidyl group from a second CDP-diacylglycerol to PG. It requires a divalent metal cation cofactor.

Reactions among these elements:
1. Dihydroxyacetone phosphate + NADH => Glycerol 3-phosphate + NAD; catalysed by Glycerol-3-phosphate dehydrogenase [NAD(+)], cytoplasmic (GPD1)
2. Eicosapentaenoyl-CoA + Glycerol 3-phosphate => Coenzyme A + LysoPA(20:5(5Z,8Z,11Z,14Z,17Z)/0:0); catalysed by Glycerol-3-phosphate acyltransferase (GPAM)

Proteins:
Glycerol-3-phosphate dehydrogenase [NAD(+)], cytoplasmic (GPD1, P21695); 1-Acyl-sn-glycerol-3-phosphate acyltransferase epsilon (AGPAT5, Q9NUQ2); Phosphatidate cytidylyltransferase 2 (CDS2, O95674); CDP-diacylglycerol--glycerol-3-phosphate 3-phosphatidyltransferase, mitochondrial (PGS1, Q32NB8); Phosphatidylglycerophosphatase and protein-tyrosine phosphatase 1 (PTPMT1, Q8WUK0); Cardiolipin synthase (CRLS1, Q9UJA2); Glycerol-3-phosphate acyltransferase

Genes in the diagram:
GPAM

Metabolites:
CDP-DG(14:0/14:0); Coenzyme A; Cytidine monophosphate; Cytidine triphosphate; Dihydroxyacetone phosphate; Eicosadienoyl-CoA; Eicosapentaenoyl-CoA; Glycerol 3-phosphate; Hydrogen Ion; LysoPA(20:5(5Z,8Z,11Z,14Z,17Z)/0:0); NAD; NADH; PA(20:5(5Z,8Z,11Z,14Z,17Z)/20:2(11Z,14Z)); PG(16:0/16:0); Phosphate; Pyrophosphate; Water

References:
PMID 16678169, PMID 21173190, PMID 22409430, PMID 16460752, PMID 24549054, PMID 7772607, PMID 14702039, PMID 17974005